One subsystem of blankName (QuantitativeBiology/ai-hackathon-humangem), a genome-scale metabolic model of Homo sapiens: 25 reactions and 75 genes.

1. D-Glucosyl-N-acylsphingosine glucohydrolase, EC 3.2.1.45
   glucosylceramide pool + H2O -> ceramide pool + glucose  (lysosome)
   Genes: GBA1 or SAPCD1

2. 3beta-Hydroxyandrost-5-en-17-one 3-sulfate sulfohydrolase, EC 3.1.6.2
   dehydroepiandrosterone sulfate + H2O -> dehydroepiandrosterone + H+ + sulfate  (cytosol)
   Genes: STS

3. Sphingomyelin cholinephosphohydrolase, EC 3.1.4.12
   H2O + SM pool -> ceramide pool + H+ + phosphocholine  (lysosome)
   Genes: SMPD3 or SMPD2 or SMPD4 or SMPD1 or ENPP7

4. MAR00808, EC 3.2.1.52
   globoside + H2O -> globotriaosylceramide + N-acetylgalactosamine  (lysosome)
   Genes: HEXB or HEXD or HEXA

5. MAR00804, EC 3.2.1.52
   globotriaosylceramide + H2O -> galactose + LacCer pool  (lysosome)
   Genes: HEXB or HEXD or HEXA

6. MAR00832, EC 3.2.1.23
   GM1 + H2O -> galactose + GM2  (lysosome)
   Genes: LCT and GLB1L and GLB1 and TMPPE

7. MAR00835
   GM2 + GM2A -> GM2A-GM2  (lysosome)
   Genes: GM2A

8. MAR00836, EC 3.2.1.52
   GM2A-GM2 + H2O -> GM2A + GM3 + N-acetylgalactosamine  (lysosome)
   Genes: HEXB or HEXD or HEXA

9. MAR00826, EC 3.2.1.18
   GM3 + H2O -> LacCer pool + N-acetylneuraminate  (lysosome)
   Genes: NEU2 or NEU3 or NEU4 or NEU1

10. Acylneuraminyl hydrolase, EC 3.2.1.18
   H2O + GM4 -> D-galactosyl-N-acylsphingosine + H+ + N-acetylneuraminate  (lysosome)
   Genes: NEU2 or TICRR or NEU3 or NEU4 or NEU1

11. 3'-Phosphoadenylylsulfate:galactosylceramide 3'-sulfotransferase, EC 2.8.2.11
   D-galactosyl-N-acylsphingosine + PAPS -> H+ + PAP + sulfatide  (lysosome)
   Genes: GAL3ST1

12. Sulfatide sulfohydrolase, EC 3.1.6.8
   H2O + sulfatide -> D-galactosyl-N-acylsphingosine + H+ + sulfate  (lysosome)
   Genes: ARSD or ARSA or ARSL

13. MAR00793, EC 3.2.1.46
   D-galactosyl-N-acylsphingosine + H2O -> ceramide pool + glucose  (lysosome)
   Genes: GALC

14. MAR00914, EC 3.2.1.46
   H2O + psychosine -> galactose + sphingosine  (lysosome)
   Genes: GALC
   Evidence: PMID 8281145

15. 3'-Phosphoadenylylsulfate:galactosylsphingosine sulfotransferase, EC 2.8.2.11
   PAPS + psychosine <-> H+ + PAP + psychosine sulfate  (cytosol)
   Genes: GAL3ST1
   Evidence: PMID 1330860, 1330860, 1330860, 1330860

16. UDP-alpha-D-galactose:N-acylsphingosine D-galactosyltransferase, EC 2.4.1.45
   ceramide pool + UDP-galactose -> D-galactosyl-N-acylsphingosine + H+ + UDP  (cytosol)
   Genes: UGT8
   Evidence: PMID 9125199, 423891, 423891, 423891, 9125199, 9125199

17. MAR00924, EC 2.4.1.-
   D-galactosyl-N-acylsphingosine + UDP-galactose -> digalactosylceramide + H+ + UDP  (cytosol)
   Genes: GLT8D1 or B4GALT7 or PIGV or PIGB or POMGNT1 or B4GALT1 or UGGT2 or GALNT7 or B4GALT2 or A4GNT or B4GALT6 or PIGZ or GLT8D2 or B4GALT4 or GCNT7 or STT3A or UGGT1 or B4GALNT3 or PIGM or OGT or GBGT1 or B3GNT7 or B4GALT5 or B4GALT3 or B3GALT2 or B3GALNT2 or STT3B or B4GALNT2 or MGAT5B or B3GNT2 or B3GALT1 or FUT9 or POFUT3 or QTGAL or B3GNT4 or B3GNT5 or B3GNT8 or B3GNT3 or FUT7 or B4GALNT4 or B3GALT5 or B3GLCT or FUT4 or POFUT4 or B3GNT6 or GLT6D1 or B3GNT9 or ALG1L2
   Evidence: PMID 7930586, 7930586, 7930586

18. UDP-alpha-D-galactose:N-acylsphingosine D-galactosyltransferase, EC 2.4.1.45
   ceramide pool + UDP-galactose -> D-galactosyl-N-acylsphingosine + H+ + UDP  (Golgi apparatus)
   Genes: UGT8
   Evidence: PMID 9125199, 423891, 423891, 423891, 9125199, 9125199

19. MAR00925, EC 2.4.1.-
   D-galactosyl-N-acylsphingosine + UDP-galactose -> digalactosylceramide + H+ + UDP  (Golgi apparatus)
   Genes: GLT8D1 or B4GALT7 or PIGV or PIGB or POMGNT1 or B4GALT1 or UGGT2 or GALNT7 or B4GALT2 or A4GNT or B4GALT6 or PIGZ or GLT8D2 or B4GALT4 or GCNT7 or STT3A or UGGT1 or B4GALNT3 or PIGM or OGT or GBGT1 or B3GNT7 or B4GALT5 or B4GALT3 or B3GALT2 or B3GALNT2 or STT3B or B4GALNT2 or MGAT5B or B3GNT2 or B3GALT1 or FUT9 or POFUT3 or QTGAL or B3GNT4 or B3GNT5 or B3GNT8 or B3GNT3 or FUT7 or B4GALNT4 or B3GALT5 or B3GLCT or FUT4 or POFUT4 or B3GNT6 or GLT6D1 or B3GNT9 or ALG1L2
   Evidence: PMID 7930586, 7930586, 7930586

20. UDP-alpha-D-galactose:N-acylsphingosine D-galactosyltransferase, EC 2.4.1.45
   ceramide pool + UDP-galactose -> D-galactosyl-N-acylsphingosine + H+ + UDP  (endoplasmic reticulum)
   Genes: UGT8
   Evidence: PMID 9125199, 423891, 423891, 423891, 9125199, 9125199

21. UDP-alpha-D-galactose:beta-D-glucosyl-(1<->1)-ceramide 4-beta-D-galactosyltransferase, EC 2.4.1.-
   glucosylceramide pool + UDP-galactose -> H+ + LacCer pool + UDP  (cytosol)
   Genes: GLT8D1 or B4GALT7 or PIGV or PIGB or POMGNT1 or B4GALT1 or UGGT2 or GALNT7 or B4GALT2 or A4GNT or B4GALT6 or PIGZ or GLT8D2 or B4GALT4 or GCNT7 or STT3A or UGGT1 or B4GALNT3 or PIGM or OGT or GBGT1 or B3GNT7 or B4GALT5 or B4GALT3 or B3GALT2 or B3GALNT2 or STT3B or B4GALNT2 or MGAT5B or B3GNT2 or B3GALT1 or FUT9 or POFUT3 or QTGAL or B3GNT4 or B3GNT5 or B3GNT8 or B3GNT3 or FUT7 or B4GALNT4 or B3GALT5 or B3GLCT or FUT4 or POFUT4 or B3GNT6 or GLT6D1 or B3GNT9 or ALG1L2
   Evidence: PMID 11172001, 11172001, 11172001

22. N-Acylsphingosine Galactosyltransferase, EC 2.4.1.47
   UDP-galactose + ceramide pool -> H+ + UDP + D-galactosyl-N-acylsphingosine  (extracellular)
   Evidence: PMID 423891, 9125199

23. N-Acylsphingosine Galactosyltransferase, EC 2.4.1.47
   UDP-galactose + ceramide pool -> H+ + UDP + D-galactosyl-N-acylsphingosine  (nucleus)
   Evidence: PMID 423891, 9125199

24. Galactosylceramide Sulfotransferase, EC 2.8.2.11
   PAPS + psychosine -> H+ + PAP + psychosine sulfate  (Golgi apparatus)
   Genes: GAL3ST1
   Evidence: PMID 1330860

25. Galactosylceramide Sulfotransferase, EC 2.8.2.11
   PAPS + Galactosyl Glucosyl Ceramide -> PAP + lactosylceramide sulfate  (Golgi apparatus)
   Genes: GAL3ST1
   Evidence: PMID 1330860

Genes: GBA1, SAPCD1, ARSD, ARSA, ARSL, GAL3ST1, GALC, STS, SMPD3, SMPD2, SMPD4, SMPD1, ENPP7, HEXB, HEXD, HEXA, NEU2, NEU3, NEU4, NEU1, LCT, GLB1L, GLB1, TMPPE, TICRR, GM2A, UGT8, GLT8D1, B4GALT7, PIGV, PIGB, POMGNT1, B4GALT1, UGGT2, GALNT7, B4GALT2, A4GNT, B4GALT6, PIGZ, GLT8D2, B4GALT4, GCNT7, STT3A, UGGT1, B4GALNT3, PIGM, OGT, GBGT1, B3GNT7, B4GALT5, B4GALT3, B3GALT2, B3GALNT2, STT3B, B4GALNT2, MGAT5B, B3GNT2, B3GALT1, FUT9, POFUT3, QTGAL, B3GNT4, B3GNT5, B3GNT8, B3GNT3, FUT7, B4GALNT4, B3GALT5, B3GLCT, FUT4, POFUT4, B3GNT6, GLT6D1, B3GNT9, ALG1L2

Subsystem: Glycosphingolipid metabolism